One subsystem of LS483372 (sDiegoMart/coralme), a genome-scale metabolic model of an organism or community that the file does not name: 97 reactions and 41 genes.
The model file names no subsystems; reactions are grouped by the subsystem or pathway that their identifiers have in BiGG, VMH, KEGG or MetaCyc, so a group may be only a fragment of its pathway.

1. 3-oxoacyl-[acyl-carrier-protein] reductase (n-C4:0), EC 1.1.1.100
   H+ + NADPH + Acetoacetyl-ACP ⇌ NADP+ + (3R)-3-Hydroxyacyl-[acyl-carrier protein]  (cytosol)
   Genes: G_PA14_25660
   MetaNetX MNXR94950

2. 3-hydroxyacyl-[acyl-carrier-protein] dehydratase (n-C4:0), EC 4.2.1.58, 4.2.1.59
   (3R)-3-Hydroxyacyl-[acyl-carrier protein] → H2O + But-2-enoyl-[acyl-carrier protein]  (cytosol)
   Genes: G_PA14_17190
   MetaNetX MNXR94885

3. 3-oxoacyl-[acyl-carrier-protein] synthase (n-C6:0), EC 2.3.1.86, 2.3.1.179, 2.3.1.41
   H+ + Malonyl-[acyl-carrier protein] + Butyryl-ACP (n-C4:0ACP) → CO2 + Acyl carrier protein + 3-Oxohexanoyl-[acyl-carrier protein]  (cytosol)
   Genes: G_PA14_25690 or G_PA14_43690
   MetaNetX MNXR94963

4. 3-oxoacyl-[acyl-carrier-protein] reductase (n-C6:0), EC 1.1.1.100, 2.3.1.-, 2.3.1.85, 2.3.1.86
   H+ + NADPH + 3-Oxohexanoyl-[acyl-carrier protein] ⇌ NADP+ + (R)-3-Hydroxyhexanoyl-[acyl-carrier protein]  (cytosol)
   Genes: G_PA14_25660
   KEGG R04953; MetaNetX MNXR94952

5. 3-hydroxyacyl-[acyl-carrier-protein] dehydratase (n-C6:0), EC 2.3.1.-, 2.3.1.85, 2.3.1.86, 4.2.1.58, 4.2.1.59
   (R)-3-Hydroxyhexanoyl-[acyl-carrier protein] → H2O + Trans-Hex-2-enoyl-[acyl-carrier protein]  (cytosol)
   Genes: G_PA14_17190
   KEGG R04954; MetaNetX MNXR94887

6. Acyl-[acyl-carrier-protein] synthetase (n-C14:0), EC 6.2.1.20
   ATP + Tetradecanoate (n-C14:0) + Acyl carrier protein → AMP + Diphosphate + Myristoyl-ACP (n-C14:0ACP)  (cytosol)
   Genes: G_PA14_25670
   MetaNetX MNXR95138

7. 3-oxoacyl-[acyl-carrier-protein] synthase (n-C16:0), EC 2.3.1.86, 2.3.1.179, 2.3.1.41
   H+ + Malonyl-[acyl-carrier protein] + Myristoyl-ACP (n-C14:0ACP) → CO2 + Acyl carrier protein + 3-Oxohexadecanoyl-[acyl-carrier protein]  (cytosol)
   Genes: G_PA14_25690 or G_PA14_43690
   MetaNetX MNXR94959

8. 3-oxoacyl-[acyl-carrier-protein] reductase (n-C16:0), EC 1.1.1.100, 2.3.1.-, 2.3.1.85, 2.3.1.86
   H+ + NADPH + 3-Oxohexadecanoyl-[acyl-carrier protein] ⇌ NADP+ + R-3-hydroxypalmitoyl-[acyl-carrier protein]  (cytosol)
   Genes: G_PA14_25660
   KEGG R04543; MetaNetX MNXR94946

9. 3-hydroxyacyl-[acyl-carrier-protein] dehydratase (n-C16:0), EC 2.3.1.-, 2.3.1.85, 2.3.1.86, 4.2.1.59, 4.2.1.61
   R-3-hydroxypalmitoyl-[acyl-carrier protein] → H2O + Trans-Hexadec-2-enoyl-[acyl-carrier protein]  (cytosol)
   Genes: G_PA14_17190
   KEGG R04544; MetaNetX MNXR94881

10. Acyl-[acyl-carrier-protein] synthetase  (n-C14:1), EC 6.2.1.20
   ATP + Tetradecenoate (n-C14:1) + Acyl carrier protein → AMP + Diphosphate + Cis-tetradec-7-enoyl-[acyl-carrier protein] (n-C14:1)  (cytosol)
   Genes: G_PA14_25670
   MetaNetX MNXR95141

11. 3-oxoacyl-[acyl-carrier-protein] synthase (n-C16:1), EC 2.3.1.41
   H+ + Malonyl-[acyl-carrier protein] + Cis-tetradec-7-enoyl-[acyl-carrier protein] (n-C14:1) → CO2 + Acyl carrier protein + 3-oxo-cis-palm-9-eoyl-[acyl-carrier protein]  (cytosol)
   Genes: G_PA14_43690
   MetaNetX MNXR94960

12. 3-oxoacyl-[acyl-carrier-protein] reductase (n-C16:1), EC 1.1.1.100
   H+ + NADPH + 3-oxo-cis-palm-9-eoyl-[acyl-carrier protein] → NADP+ + (R)-3-hydroxy-cis-palm-9-eoyl-[acyl-carrier protein]  (cytosol)
   Genes: G_PA14_25660
   MetaNetX MNXR94947

13. 3-hydroxyacyl-[acyl-carrier-protein] dehydratase (n-C16:1), EC 4.2.1.61, 4.2.1.59
   (R)-3-hydroxy-cis-palm-9-eoyl-[acyl-carrier protein] → H2O + Trans-3-cis-9-palmitoleoyl-[acyl-carrier protein]  (cytosol)
   Genes: G_PA14_17190
   MetaNetX MNXR94882

14. Acyl-[acyl-carrier-protein] synthetase  (n-C16:0), EC 6.2.1.20
   ATP + Hexadecanoate (n-C16:0) + Acyl carrier protein → AMP + Diphosphate + Palmitoyl-ACP (n-C16:0ACP)  (cytosol)
   Genes: G_PA14_25670
   MetaNetX MNXR95142

15. 3-oxoacyl-[acyl-carrier-protein] synthase (n-C18:0), EC 2.3.1.41
   H+ + Malonyl-[acyl-carrier protein] + Palmitoyl-ACP (n-C16:0ACP) → CO2 + Acyl carrier protein + 3-Oxooctadecanoyl-[acyl-carrier protein]  (cytosol)
   Genes: G_PA14_43690
   MetaNetX MNXR94961

16. 3-oxoacyl-[acyl-carrier-protein] reductase (n-C18:0), EC 1.1.1.100
   H+ + NADPH + 3-Oxooctadecanoyl-[acyl-carrier protein] ⇌ NADP+ + (R)-3-Hydroxyoctadecanoyl-[acyl-carrier protein]  (cytosol)
   Genes: G_PA14_25660
   MetaNetX MNXR94948

17. 3-hydroxyacyl-[acyl-carrier-protein] dehydratase (n-C18:0), EC 2.3.1.-, 4.2.1.-, 4.2.1.61, 4.2.1.59
   (R)-3-Hydroxyoctadecanoyl-[acyl-carrier protein] → H2O + Trans-octadec-2-enoyl-[acyl-carrier protein]  (cytosol)
   Genes: G_PA14_17190
   KEGG R07764; MetaNetX MNXR94883

18. Acyl-[acyl-carrier-protein] synthetase  (n-C16:1)
   ATP + Hexadecenoate (n-C16:1) + Acyl carrier protein → AMP + Diphosphate + Cis-hexadec-9-enoyl-[acyl-carrier protein] (n-C16:1)  (cytosol)
   Genes: G_PA14_25670
   MetaNetX MNXR95143

19. 3-oxoacyl-[acyl-carrier-protein] synthase (n-C18:1), EC 2.3.1.179, 2.3.1.41
   H+ + Malonyl-[acyl-carrier protein] + Cis-hexadec-9-enoyl-[acyl-carrier protein] (n-C16:1) → CO2 + Acyl carrier protein + 3-oxo-cis-vacc-11-enoyl-[acyl-carrier protein]  (cytosol)
   Genes: G_PA14_43690
   MetaNetX MNXR94962

20. 3-oxoacyl-[acyl-carrier-protein] reductase (n-C18:1), EC 1.1.1.100
   H+ + NADPH + 3-oxo-cis-vacc-11-enoyl-[acyl-carrier protein] → NADP+ + (R)-3-hydroxy-cis-vacc-11-enoyl-[acyl-carrier protein]  (cytosol)
   Genes: G_PA14_25660
   MetaNetX MNXR94949

21. 3-hydroxyacyl-[acyl-carrier-protein] dehydratase (n-C18:1), EC 4.2.1.61, 4.2.1.59
   (R)-3-hydroxy-cis-vacc-11-enoyl-[acyl-carrier protein] → H2O + Trans-3-cis-11-vacceoyl-[acyl-carrier protein]  (cytosol)
   Genes: G_PA14_17190
   MetaNetX MNXR94884

22. Acyl-[acyl-carrier-protein] synthetase  (n-C18:1)
   ATP + Octadecenoate (n-C18:1) + Acyl carrier protein → AMP + Diphosphate + Cis-octadec-11-enoyl-[acyl-carrier protein] (n-C18:1)  (cytosol)
   Genes: G_PA14_25670
   MetaNetX MNXR95144

23. Acyl-[acyl-carrier-protein] synthetase  (n-C18:0), EC 6.2.1.20
   ATP + Octadecanoate (n-C18:0) + Acyl carrier protein → AMP + Diphosphate + Octadecanoyl-ACP (n-C18:0ACP)  (cytosol)
   Genes: G_PA14_25670
   MetaNetX MNXR95145

24. Acyl-[acyl-carrier-protein] synthetase  (n-C12:0), EC 6.2.1.
   ATP + Dodecanoate (n-C12:0) + Acyl carrier protein → AMP + Diphosphate + Dodecanoyl-ACP (n-C12:0ACP)  (cytosol)
   Genes: G_PA14_25670
   MetaNetX MNXR95146

25. 3-oxoacyl-[acyl-carrier-protein] synthase (n-C14:0), EC 2.3.1.86, 2.3.1.179, 2.3.1.41
   H+ + Malonyl-[acyl-carrier protein] + Dodecanoyl-ACP (n-C12:0ACP) → CO2 + Acyl carrier protein + 3-Oxotetradecanoyl-[acyl-carrier protein]  (cytosol)
   Genes: G_PA14_25690 or G_PA14_43690
   MetaNetX MNXR94957

26. 3-oxoacyl-[acyl-carrier-protein] reductase (n-C14:0), EC 1.1.1.100, 2.3.1.-, 2.3.1.85, 2.3.1.86
   H+ + NADPH + 3-Oxotetradecanoyl-[acyl-carrier protein] ⇌ NADP+ + (R)-3-Hydroxytetradecanoyl-[acyl-carrier protein]  (cytosol)
   Genes: G_PA14_25660
   KEGG R04566; MetaNetX MNXR94944

27. 3-hydroxyacyl-[acyl-carrier-protein] dehydratase (n-C14:0), EC 2.3.1.-, 2.3.1.85, 2.3.1.86, 4.2.1.59, 4.2.1.61
   (R)-3-Hydroxytetradecanoyl-[acyl-carrier protein] → H2O + Trans-Tetradec-2-enoyl-[acyl-carrier protein]  (cytosol)
   Genes: G_PA14_17190
   KEGG R04568; MetaNetX MNXR94879

28. Acyl-[acyl-carrier-protein] synthetase  (n-C10:0), EC 6.2.1.20
   ATP + Acyl carrier protein + Decanoate (n-C10:0) → AMP + Diphosphate + Decanoyl-ACP (n-C10:0ACP)  (cytosol)
   Genes: G_PA14_25670
   MetaNetX MNXR95147

29. 3-oxoacyl-[acyl-carrier-protein] synthase (n-C12:0), EC 2.3.1.86, 2.3.1.179, 2.3.1.41
   H+ + Malonyl-[acyl-carrier protein] + Decanoyl-ACP (n-C10:0ACP) → CO2 + Acyl carrier protein + 3-Oxododecanoyl-[acyl-carrier protein]  (cytosol)
   Genes: G_PA14_25690 or G_PA14_43690
   MetaNetX MNXR94955

30. 3-oxoacyl-[acyl-carrier-protein] reductase (n-C12:0), EC 1.1.1.100, 2.3.1.-, 2.3.1.85, 2.3.1.86
   H+ + NADPH + 3-Oxododecanoyl-[acyl-carrier protein] ⇌ NADP+ + (R)-3-Hydroxydodecanoyl-[acyl-carrier protein]  (cytosol)
   Genes: G_PA14_25660
   KEGG R04964; MetaNetX MNXR94942

31. 3-hydroxyacyl-[acyl-carrier-protein] dehydratase (n-C12:0), EC 2.3.1.-, 2.3.1.85, 2.3.1.86, 4.2.1.58, 4.2.1.59, 4.2.1.60, 4.2.1.61
   (R)-3-Hydroxydodecanoyl-[acyl-carrier protein] → H2O + Trans-Dodec-2-enoyl-[acyl-carrier protein]  (cytosol)
   Genes: G_PA14_17190
   KEGG R04965; MetaNetX MNXR94877

32. Acyl-[acyl-carrier-protein] synthetase  (n-C8:0), EC 6.2.1.
   ATP + Acyl carrier protein + Octanoate (n-C8:0) → AMP + Diphosphate + Octanoyl-ACP (n-C8:0ACP)  (cytosol)
   Genes: G_PA14_25670
   MetaNetX MNXR95148

33. 3-oxoacyl-[acyl-carrier-protein] synthase (n-C10:0), EC 2.3.1.86, 2.3.1.179, 2.3.1.41
   H+ + Malonyl-[acyl-carrier protein] + Octanoyl-ACP (n-C8:0ACP) → CO2 + Acyl carrier protein + 3-Oxodecanoyl-[acyl-carrier protein]  (cytosol)
   Genes: G_PA14_25690 or G_PA14_43690
   MetaNetX MNXR94954

34. 3-oxoacyl-[acyl-carrier-protein] reductase (n-C10:0), EC 1.1.1.100, 2.3.1.-, 2.3.1.85, 2.3.1.86
   H+ + NADPH + 3-Oxodecanoyl-[acyl-carrier protein] ⇌ NADP+ + (R)-3-Hydroxydecanoyl-[acyl-carrier protein]  (cytosol)
   Genes: G_PA14_25660
   KEGG R04534; MetaNetX MNXR94941

35. 3-hydroxyacyl-[acyl-carrier-protein] dehydratase (n-C10:0), EC 2.3.1.-, 2.3.1.85, 2.3.1.86, 4.2.1.58, 4.2.1.59, 4.2.1.60, 4.2.1.61
   (R)-3-Hydroxydecanoyl-[acyl-carrier protein] → H2O + Trans-Dec-2-enoyl-[acyl-carrier protein]  (cytosol)
   Genes: G_PA14_17190
   KEGG R04535; MetaNetX MNXR94876

36. Trans-2-decenoyl-ACP isomerase, EC 4.2.1.59, 5.3.3.14
   Trans-Dec-2-enoyl-[acyl-carrier protein] ⇌ Cis-dec-3-enoyl-[acyl-carrier protein] (n-C10:1)  (cytosol)
   Genes: G_PA14_43680
   MetaNetX MNXR104659

37. 3-oxoacyl-[acyl-carrier-protein] synthase (n-C12:1), EC 2.3.1.41
   H+ + Malonyl-[acyl-carrier protein] + Cis-dec-3-enoyl-[acyl-carrier protein] (n-C10:1) → CO2 + Acyl carrier protein + 3-oxo-cis-dodec-5-enoyl-[acyl-carrier protein]  (cytosol)
   Genes: G_PA14_43690
   MetaNetX MNXR94956

38. 3-oxoacyl-[acyl-carrier-protein] reductase (n-C12:1), EC 1.1.1.100
   H+ + NADPH + 3-oxo-cis-dodec-5-enoyl-[acyl-carrier protein] → NADP+ + (R)-3-hydroxy-cis-dodec-5-enoyl-[acyl-carrier protein]  (cytosol)
   Genes: G_PA14_25660
   MetaNetX MNXR94943

39. 3-hydroxyacyl-[acyl-carrier-protein] dehydratase (n-C12:1), EC 4.2.1.61, 4.2.1.59
   (R)-3-hydroxy-cis-dodec-5-enoyl-[acyl-carrier protein] → H2O + Trans-3-cis-5-dodecenoyl-[acyl-carrier protein]  (cytosol)
   Genes: G_PA14_17190
   MetaNetX MNXR94878

40. Enoyl-[acyl-carrier-protein] reductase (NADH) (n-C12:1), EC 1.3.1.9, 1.3.1.44
   H+ + NADH + Trans-3-cis-5-dodecenoyl-[acyl-carrier protein] → NAD+ + Cis-dodec-5-enoyl-[acyl-carrier protein] (n-C12:1)  (cytosol)
   Genes: G_PA14_25900
   MetaNetX MNXR97849

41. 3-oxoacyl-[acyl-carrier-protein] synthase (n-C14:1), EC 2.3.1.41
   H+ + Malonyl-[acyl-carrier protein] + Cis-dodec-5-enoyl-[acyl-carrier protein] (n-C12:1) → CO2 + Acyl carrier protein + 3-oxo-cis-myristol-7-eoyl-[acyl-carrier protein]  (cytosol)
   Genes: G_PA14_43690
   MetaNetX MNXR94958

42. 3-oxoacyl-[acyl-carrier-protein] reductase (n-C14:1), EC 1.1.1.100
   H+ + NADPH + 3-oxo-cis-myristol-7-eoyl-[acyl-carrier protein] → NADP+ + (R)-3-hydroxy-cis-myristol-7-eoyl-[acyl-carrier protein]  (cytosol)
   Genes: G_PA14_25660
   MetaNetX MNXR94945

43. 3-hydroxyacyl-[acyl-carrier-protein] dehydratase (n-C14:1), EC 4.2.1.61, 4.2.1.59
   (R)-3-hydroxy-cis-myristol-7-eoyl-[acyl-carrier protein] → H2O + Trans-3-cis-7-myristoleoyl-[acyl-carrier protein]  (cytosol)
   Genes: G_PA14_17190
   MetaNetX MNXR94880

44. Fatty-acyl-ACP hydrolase, EC 3.1.2.21
   H2O + Octanoyl-ACP (n-C8:0ACP) → H+ + Acyl carrier protein + Octanoate (n-C8:0)  (cytosol)
   Genes: G_PA14_56600
   MetaNetX MNXR99125

45. Fatty-acyl-ACP hydrolase, EC 3.1.2.21
   H2O + Decanoyl-ACP (n-C10:0ACP) → H+ + Acyl carrier protein + Decanoate (n-C10:0)  (cytosol)
   Genes: G_PA14_56600
   MetaNetX MNXR99086

46. Fatty-acyl-ACP hydrolase, EC 3.1.2.21
   H2O + Dodecanoyl-ACP (n-C12:0ACP) → H+ + Dodecanoate (n-C12:0) + Acyl carrier protein  (cytosol)
   Genes: G_PA14_56600
   MetaNetX MNXR99087

47. Fatty-acyl-ACP hydrolase, EC 3.1.2.14
   H2O + Cis-hexadec-9-enoyl-[acyl-carrier protein] (n-C16:1) → H+ + Hexadecenoate (n-C16:1) + Acyl carrier protein  (cytosol)
   Genes: G_PA14_56600
   MetaNetX MNXR99103

48. Fatty-acyl-ACP hydrolase, EC 3.1.2.14
   H2O + Palmitoyl-ACP (n-C16:0ACP) → H+ + Hexadecanoate (n-C16:0) + Acyl carrier protein  (cytosol)
   Genes: G_PA14_56600
   MetaNetX MNXR99097

49. Fatty-acyl-ACP hydrolase, EC 3.1.2.14
   H2O + Cis-tetradec-7-enoyl-[acyl-carrier protein] (n-C14:1) → H+ + Tetradecenoate (n-C14:1) + Acyl carrier protein  (cytosol)
   Genes: G_PA14_56600
   MetaNetX MNXR99093

50. Fatty-acyl-ACP hydrolase, EC 3.1.2.14
   H2O + Myristoyl-ACP (n-C14:0ACP) → H+ + Tetradecanoate (n-C14:0) + Acyl carrier protein  (cytosol)
   Genes: G_PA14_56600
   MetaNetX MNXR99089

51. 3-oxoacyl-[acyl-carrier-protein] synthase (n-C8:0), EC 2.3.1.86, 2.3.1.179, 2.3.1.41
   H+ + Malonyl-[acyl-carrier protein] + Hexanoyl-ACP (n-C6:0ACP) → CO2 + Acyl carrier protein + 3-Oxooctanoyl-[acyl-carrier protein]  (cytosol)
   Genes: G_PA14_25690 or G_PA14_43690
   MetaNetX MNXR94964

52. 3-oxoacyl-[acyl-carrier-protein] reductase (n-C8:0), EC 1.1.1.100, 2.3.1.-, 2.3.1.85, 2.3.1.86
   H+ + NADPH + 3-Oxooctanoyl-[acyl-carrier protein] ⇌ NADP+ + (R)-3-Hydroxyoctanoyl-[acyl-carrier protein]  (cytosol)
   Genes: G_PA14_25660
   KEGG R04536; MetaNetX MNXR94953

53. 3-hydroxyacyl-[acyl-carrier-protein] dehydratase (n-C8:0), EC 2.3.1.-, 2.3.1.85, 2.3.1.86, 4.2.1.58, 4.2.1.59, 4.2.1.61
   (R)-3-Hydroxyoctanoyl-[acyl-carrier protein] → H2O + Trans-Oct-2-enoyl-[acyl-carrier protein]  (cytosol)
   Genes: G_PA14_17190
   KEGG R04537; MetaNetX MNXR94888

54. D-alanine-D-alanine ligase (reversible), EC 6.3.2.4
   ATP + 2 D-Alanine ⇌ ADP + Phosphate + H+ + D-Alanyl-D-alanine  (cytosol)
   Genes: G_PA14_57320
   Rhea 11224, 11225; KEGG R01150; MetaNetX MNXR95678

55. UDP-N-acetylmuramoyl-L-alanyl-D-glutamyl-meso-2,6-diaminopimeloyl-D-alanyl-D-alanine synthetase, EC 6.3.2.10
   ATP + D-Alanyl-D-alanine + UDP-N-acetylmuramoyl-L-alanyl-D-gamma-glutamyl-meso-2,6-diaminopimelate → ADP + Phosphate + H+ + UDP-N-acetylmuramoyl-L-alanyl-D-glutamyl-meso-2,6-diaminopimeloyl-D-alanyl-D-alanine  (cytosol)
   Genes: G_PA14_57390
   MetaNetX MNXR105094

56. Phospho-N-acetylmuramoyl-pentapeptide-transferase (meso-2,6-diaminopimelate), EC 2.7.8.13
   Undecaprenyl phosphate + UDP-N-acetylmuramoyl-L-alanyl-D-glutamyl-meso-2,6-diaminopimeloyl-D-alanyl-D-alanine → UMP + Undecaprenyl-diphospho-N-acetylmuramoyl-L-alanyl-D-glutamyl-meso-2,6-diaminopimeloyl-D-alanyl-D-alanine  (cytosol)
   Genes: G_PA14_57380
   MetaNetX MNXR102373

57. UDP-N-acetylglucosamine-N-acetylmuramyl-(pentapeptide)pyrophosphoryl-undecaprenol N-acetylglucosamine transferase, EC 2.4.1.227
   UDP-N-acetyl-D-glucosamine + Undecaprenyl-diphospho-N-acetylmuramoyl-L-alanyl-D-glutamyl-meso-2,6-diaminopimeloyl-D-alanyl-D-alanine → H+ + UDP + Undecaprenyl-diphospho-N-acetylmuramoyl-(N-acetylglucosamine)-L-ala-D-glu-meso-2,6-diaminopimeloyl-D-ala-D-ala  (cytosol)
   Genes: G_PA14_57340
   Rhea 31227, 31228; KEGG R05032, R06174; MetaNetX MNXR139325

58. Ethanolamine ammonia-lyase, EC 4.3.1.7
   Ethanolamine → Ammonium + Acetaldehyde  (cytosol)
   Genes: G_PA14_11770 and G_PA14_11760
   Rhea 15313, 15314; KEGG R00749; MetaNetX MNXR97968

59. Fatty-acid-CoA ligase (decanoate transport via vectoral Co-A coupling), EC 6.2.1.-, 6.2.1.3
   ATP [cytosol] + CoA [cytosol] + H+ [periplasm] + Decanoate (n-C10:0) [periplasm] → H+ [cytosol] + AMP [cytosol] + Diphosphate [cytosol] + Decanoyl-CoA (n-C10:0CoA) [cytosol]
   Genes: G_PA14_21370 or G_PA14_21340 or G_PA14_31470 or G_PA14_13110 or G_PA14_43610
   MetaNetX MNXR99142

60. Fatty-acid-CoA thioesterase (decanoate), EC 3.1.2.2, 3.1.2.-
   H2O + Decanoyl-CoA (n-C10:0CoA) → H+ + CoA + Decanoate (n-C10:0)  (cytosol)
   Genes: G_PA14_12870
   MetaNetX MNXR99127

61. Fatty-acid-CoA ligase (dodecanoate transport via vectoral Co-A coupling), EC 6.2.1.-, 6.2.1.3
   ATP [cytosol] + CoA [cytosol] + H+ [periplasm] + Dodecanoate (n-C12:0) [periplasm] → H+ [cytosol] + AMP [cytosol] + Diphosphate [cytosol] + Dodecanoyl-CoA (n-C12:0CoA) [cytosol]
   Genes: G_PA14_21370 or G_PA14_21340 or G_PA14_31470 or G_PA14_13110 or G_PA14_43610
   MetaNetX MNXR99144

62. Fatty-acid-CoA thioesterase (dodecanoate), EC 3.1.2.2, 3.1.2.-
   H2O + Dodecanoyl-CoA (n-C12:0CoA) → H+ + CoA + Dodecanoate (n-C12:0)  (cytosol)
   Genes: G_PA14_12870
   MetaNetX MNXR99128

63. Fatty-acid-CoA ligase (tetradecanoate transport via vectoral Co-A coupling), EC 6.2.1.-, 6.2.1.3
   ATP [cytosol] + CoA [cytosol] + H+ [periplasm] + Tetradecanoate (n-C14:0) [periplasm] → H+ [cytosol] + AMP [cytosol] + Diphosphate [cytosol] + Tetradecanoyl-CoA (n-C14:0CoA) [cytosol]
   Genes: G_PA14_21370 or G_PA14_21340 or G_PA14_31470 or G_PA14_13110 or G_PA14_43610
   MetaNetX MNXR99147

64. Fatty-acid-CoA thioesterase (tetradecanoate), EC 3.1.2.2, 3.1.2.-
   H2O + Tetradecanoyl-CoA (n-C14:0CoA) → H+ + CoA + Tetradecanoate (n-C14:0)  (cytosol)
   Genes: G_PA14_12870
   MetaNetX MNXR99129

65. Fatty-acid-CoA ligase (tetradecenoate transport via vectoral Co-A coupling), EC 6.2.1.-, 6.2.1.3
   ATP [cytosol] + CoA [cytosol] + H+ [periplasm] + Tetradecenoate (n-C14:1) [periplasm] → H+ [cytosol] + AMP [cytosol] + Diphosphate [cytosol] + Tetradecenoyl-CoA (n-C14:1CoA) [cytosol]
   Genes: G_PA14_21370 or G_PA14_21340 or G_PA14_31470 or G_PA14_13110 or G_PA14_43610
   MetaNetX MNXR99149

66. Fatty-acid-CoA thioesterase (tetradecenoate), EC 3.1.2.-
   H2O + Tetradecenoyl-CoA (n-C14:1CoA) → H+ + CoA + Tetradecenoate (n-C14:1)  (cytosol)
   Genes: G_PA14_12870
   MetaNetX MNXR99130

67. Fatty-acid-CoA ligase (hexadecanoate transport via vectoral Co-A coupling), EC 6.2.1.-, 6.2.1.3
   ATP [cytosol] + CoA [cytosol] + H+ [periplasm] + Hexadecanoate (n-C16:0) [periplasm] → H+ [cytosol] + AMP [cytosol] + Diphosphate [cytosol] + Palmitoyl-CoA (n-C16:0CoA) [cytosol]
   Genes: G_PA14_21370 or G_PA14_21340 or G_PA14_31470 or G_PA14_13110 or G_PA14_43610
   Rhea 51716, 51717; MetaNetX MNXR99155

68. Fatty-acid-CoA thioesterase (hexadecanoate), EC 3.1.2.2, 3.1.2.22, 3.1.2.-
   H2O + Palmitoyl-CoA (n-C16:0CoA) → H+ + CoA + Hexadecanoate (n-C16:0)  (cytosol)
   Genes: G_PA14_67510 or G_PA14_12870
   Rhea 16645, 16646; KEGG R01274; MetaNetX MNXR99131

69. Fatty-acid-CoA ligase (hexadecenoate transport via vectoral Co-A coupling), EC 6.2.1.-, 6.2.1.3
   ATP [cytosol] + CoA [cytosol] + H+ [periplasm] + Hexadecenoate (n-C16:1) [periplasm] → H+ [cytosol] + AMP [cytosol] + Diphosphate [cytosol] + Hexadecenoyl-CoA (n-C16:1CoA) [cytosol]
   Genes: G_PA14_21370 or G_PA14_21340 or G_PA14_31470 or G_PA14_13110 or G_PA14_43610
   MetaNetX MNXR99158

70. Fatty-acid-CoA thioesterase (hexadecenoate), EC 3.1.2.-
   H2O + Hexadecenoyl-CoA (n-C16:1CoA) → H+ + CoA + Hexadecenoate (n-C16:1)  (cytosol)
   Genes: G_PA14_12870
   MetaNetX MNXR99132

71. Fatty-acid-CoA ligase (octadecanoate transport via vectoral Co-A coupling), EC 6.2.1.-, 6.2.1.3
   ATP [cytosol] + CoA [cytosol] + H+ [periplasm] + Octadecanoate (n-C18:0) [periplasm] → H+ [cytosol] + AMP [cytosol] + Diphosphate [cytosol] + Stearoyl-CoA (n-C18:0CoA) [cytosol]
   Genes: G_PA14_21370 or G_PA14_21340 or G_PA14_31470 or G_PA14_13110 or G_PA14_43610
   Rhea 51720, 51721; MetaNetX MNXR99167

72. Fatty-acid-CoA thioesterase (octadecanoate), EC 3.1.2.2, 3.1.2.-
   H2O + Stearoyl-CoA (n-C18:0CoA) → H+ + CoA + Octadecanoate (n-C18:0)  (cytosol)
   Genes: G_PA14_12870
   Rhea 30139, 30140; KEGG R08174; MetaNetX MNXR99133

73. Fatty-acid-CoA ligase (octadecenoate transport via vectoral Co-A coupling), EC 6.2.1.-, 6.2.1.3
   ATP [cytosol] + CoA [cytosol] + H+ [periplasm] + Octadecenoate (n-C18:1) [periplasm] → H+ [cytosol] + AMP [cytosol] + Diphosphate [cytosol] + Octadecenoyl-CoA (n-C18:1CoA) [cytosol]
   Genes: G_PA14_21370 or G_PA14_21340 or G_PA14_31470 or G_PA14_13110 or G_PA14_43610
   MetaNetX MNXR99173

74. Fatty-acid-CoA thioesterase (octadecenoate), EC 3.1.2.-
   H2O + Octadecenoyl-CoA (n-C18:1CoA) → H+ + CoA + Octadecenoate (n-C18:1)  (cytosol)
   Genes: G_PA14_12870
   MetaNetX MNXR99134

75. Fatty-acid-CoA ligase (hexanoate transport via vectoral Co-A coupling), EC 6.2.1.-, 6.2.1.3
   ATP [cytosol] + CoA [cytosol] + H+ [periplasm] + Hexanoate (n-C6:0) [periplasm] → H+ [cytosol] + AMP [cytosol] + Diphosphate [cytosol] + Hexanoyl-CoA (n-C6:0CoA) [cytosol]
   Genes: G_PA14_21370 or G_PA14_21340 or G_PA14_31470 or G_PA14_13110 or G_PA14_43610
   MetaNetX MNXR99204

76. Fatty-acid-CoA thioesterase (hexanoate), EC 3.1.2.-
   H2O + Hexanoyl-CoA (n-C6:0CoA) → H+ + CoA + Hexanoate (n-C6:0)  (cytosol)
   Genes: G_PA14_12870
   MetaNetX MNXR99139

77. Fatty-acid-CoA ligase (octanoate transport via vectoral Co-A coupling), EC 6.2.1.-, 6.2.1.3
   ATP [cytosol] + CoA [cytosol] + H+ [periplasm] + Octanoate (n-C8:0) [periplasm] → H+ [cytosol] + AMP [cytosol] + Diphosphate [cytosol] + Octanoyl-CoA (n-C8:0CoA) [cytosol]
   Genes: G_PA14_21370 or G_PA14_21340 or G_PA14_31470 or G_PA14_13110 or G_PA14_43610
   Rhea 51824, 51825; MetaNetX MNXR99206

78. Fatty-acid-CoA thioesterase (octanoate), EC 3.1.2.-
   H2O + Octanoyl-CoA (n-C8:0CoA) → H+ + CoA + Octanoate (n-C8:0)  (cytosol)
   Genes: G_PA14_12870
   Rhea 30143, 30144; MetaNetX MNXR99140

79. Glucosamine-1-phosphate N-acetyltransferase, EC 2.3.1.157, 2.3.1.4, 2.7.7.23
   Acetyl-CoA + D-Glucosamine 1-phosphate → H+ + CoA + N-Acetyl-D-glucosamine 1-phosphate  (cytosol)
   Genes: G_PA14_73220
   MetaNetX MNXR99841

80. UDP-N-acetylglucosamine diphosphorylase, EC 2.7.7.23, 2.3.1.157
   H+ + N-Acetyl-D-glucosamine 1-phosphate + UTP → Diphosphate + UDP-N-acetyl-D-glucosamine  (cytosol)
   Genes: G_PA14_73220
   MetaNetX MNXR105033

81. UDP-N-acetylglucosamine 1-carboxyvinyltransferase, EC 2.5.1.7
   Phosphoenolpyruvate + UDP-N-acetyl-D-glucosamine → Phosphate + UDP-N-acetyl-3-O-(1-carboxyvinyl)-D-glucosamine  (cytosol)
   Genes: G_PA14_57810
   Rhea 18681, 18682; KEGG R00660; MetaNetX MNXR105032

82. UDP-N-acetylenolpyruvoylglucosamine reductase, EC 1.3.1.98
   H+ + NADPH + UDP-N-acetyl-3-O-(1-carboxyvinyl)-D-glucosamine → NADP+ + UDP-N-acetylmuramate  (cytosol)
   Genes: G_PA14_25550
   Rhea 12248, 12249; KEGG R03192; MetaNetX MNXR141027

83. UDP-N-acetylmuramoyl-L-alanine synthetase, EC 6.3.2.8
   ATP + L-Alanine + UDP-N-acetylmuramate → ADP + Phosphate + H+ + UDP-N-acetylmuramoyl-L-alanine  (cytosol)
   Genes: G_PA14_57330
   Rhea 23372, 23373; KEGG R03193; MetaNetX MNXR141024

84. UDP-N-acetylmuramoyl-L-alanyl-D-glutamate synthetase, EC 6.3.2.9
   ATP + D-Glutamate + UDP-N-acetylmuramoyl-L-alanine → ADP + Phosphate + H+ + UDP-N-acetylmuramoyl-L-alanyl-D-glutamate  (cytosol)
   Genes: G_PA14_57370
   Rhea 16429, 16430; KEGG R02783; MetaNetX MNXR105038

85. UDP-N-acetylmuramoyl-L-alanyl-D-glutamyl-meso-2,6-diaminopimelate synthetase, EC 6.3.2.13
   ATP + Meso-2,6-Diaminoheptanedioate + UDP-N-acetylmuramoyl-L-alanyl-D-glutamate → ADP + Phosphate + H+ + UDP-N-acetylmuramoyl-L-alanyl-D-gamma-glutamyl-meso-2,6-diaminopimelate  (cytosol)
   Genes: G_PA14_57410
   MetaNetX MNXR105013

86. UTP-glucose-1-phosphate uridylyltransferase (irreversible), EC 2.7.7.64, 2.7.7.9
   H+ + D-Glucose 1-phosphate + UTP → UDPglucose + Diphosphate  (cytosol)
   Genes: G_PA14_38350
   Rhea 19889, 19890; KEGG R00289; MetaNetX MNXR143121

87. UDPglucose 6-dehydrogenase, EC 1.1.1.22
   H2O + UDPglucose + 2 NAD+ → 3 H+ + 2 NADH + UDPglucuronate  (cytosol)
   Genes: G_PA14_18300
   Rhea 23596, 23597; KEGG R00286; MetaNetX MNXR141783

88. Glutamine-fructose-6-phosphate transaminase, EC 2.6.1.16
   L-Glutamine + D-Fructose 6-phosphate → L-Glutamate + D-Glucosamine 6-phosphate  (cytosol)
   Genes: G_PA14_73170
   MetaNetX MNXR100107

89. Phosphoglucosamine mutase, EC 5.4.2.10
   D-Glucosamine 1-phosphate ⇌ D-Glucosamine 6-phosphate  (cytosol)
   Genes: G_PA14_62840
   Rhea 23424, 23425; KEGG R02060; MetaNetX MNXR102526

90. Glutamate racemase, EC 5.1.1.3
   D-Glutamate ⇌ L-Glutamate  (cytosol)
   Genes: G_PA14_61660
   Rhea 12813, 12814; KEGG R00260; MetaNetX MNXR100288

91. Mannose-1-phosphate guanylyltransferase (GDP), EC 2.7.7.22, 2.7.7.13, 5.3.1.8
   H+ + GDP + D-Mannose 1-phosphate → Phosphate + GDP-D-mannose  (cytosol)
   Genes: G_PA14_18380 or G_PA14_71970
   Rhea 12905, 12906; KEGG R00883; MetaNetX MNXR101376

92. Myo-inositol 1-phosphatase, EC 3.1.3.25
   H2O + 1D-myo-Inositol 1-phosphate → Phosphate + Myo-Inositol  (cytosol)
   Genes: G_PA14_14680
   Rhea 27670, 27671; KEGG R01185; MetaNetX MNXR101570

93. Undecaprenyl-diphosphatase, EC 3.6.1.27
   H2O + Undecaprenyl diphosphate → Phosphate + H+ + Undecaprenyl phosphate  (cytosol)
   Genes: G_PA14_39190
   Rhea 17069, 17070; MetaNetX MNXR105042

94. Glucose-1-phosphate thymidylyltransferase, EC 2.7.7.24
   H+ + D-Glucose 1-phosphate + DTTP → Diphosphate + DTDPglucose  (cytosol)
   Genes: G_PA14_68200
   Rhea 15225, 15226; KEGG R02328; MetaNetX MNXR99846

95. DTDPglucose 4,6-dehydratase, EC 4.2.1.46
   DTDPglucose → H2O + DTDP-4-dehydro-6-deoxy-D-glucose  (cytosol)
   Genes: G_PA14_68170
   Rhea 17221, 17222; KEGG R06513; MetaNetX MNXR104761

96. DTDP-4-dehydrorhamnose 3,5-epimerase, EC 5.1.3.13
   DTDP-4-dehydro-6-deoxy-D-glucose → DTDP-4-dehydro-6-deoxy-L-mannose  (cytosol)
   Genes: G_PA14_68210
   Rhea 16969, 16970; KEGG R06514; MetaNetX MNXR104759

97. DTDP-4-dehydrorhamnose reductase, EC 1.1.1.133
   H+ + NADPH + DTDP-4-dehydro-6-deoxy-L-mannose → NADP+ + DTDP-L-rhamnose  (cytosol)
   Genes: G_PA14_68190 or G_PA14_11250
   Rhea 21796, 21797; KEGG R02777; MetaNetX MNXR104760

Subsystem: Cell Envelope Biosynthesis